Alanine, aspartate and glutamate metabolism in Bacteroides sp. N54.MGS-20
Subsystem of 1637511.0 (lanl/friendlyNets), a genome-scale metabolic model of Bacteroides sp. N54.MGS-20. It holds 19 reactions and 34 genes.
The model file names no subsystems; reactions are grouped by the subsystem or pathway that their identifiers have in BiGG, VMH, KEGG or MetaCyc, so a group may be only a fragment of its pathway.

1. Carbon-dioxide:ammonia ligase (ADP-forming,carbamate-phosphorylating), EC 6.3.4.16, 6.3.4.16-
   H2O + 2 ATP + CO2 + NH3 → 2 ADP + Phosphate + 3 H+ + Carbamoylphosphate  (cytosol)
   Genes: WP_005806541.1

2. L-Alanine:NAD+ oxidoreductase (deaminating), EC 1.4.1.1
   H2O + NAD + L-Alanine ⇌ NADH + NH3 + Pyruvate + H+  (cytosol)
   Genes: WP_122143560.1

3. L-Alanine:2-oxoglutarate aminotransferase, EC 2.6.1.2
   2-Oxoglutarate + L-Alanine ⇌ Pyruvate + L-Glutamate  (cytosol)
   Genes: WP_005776370.1

4. L-Glutamate:NAD+ oxidoreductase (deaminating), EC 1.4.1.2, 1.4.1.3, 1.4.1.4
   H2O + NAD + L-Glutamate ⇌ NADH + NH3 + 2-Oxoglutarate + H+  (cytosol)
   Genes: WP_005781046.1 or WP_005781098.1

5. L-Glutamate:NADP+ oxidoreductase (deaminating), EC 1.4.1.3, 1.4.1.4
   H2O + NADP + L-Glutamate ⇌ NADPH + NH3 + 2-Oxoglutarate + H+  (cytosol)
   Genes: WP_005781046.1 or WP_122143173.1 or WP_122143158.1 or WP_044299813.1 or WP_122142924.1 or WP_122143172.1 or WP_122141715.1 or WP_122142635.1 or WP_005783042.1

6. L-Aspartate:2-oxoglutarate aminotransferase, EC 2.6.1.1
   2-Oxoglutarate + L-Aspartate ⇌ L-Glutamate + Oxaloacetate  (cytosol)
   Genes: WP_122142731.1 or WP_122142731.1 or WP_005823072.1 or WP_122142273.1

7. L-Glutamate:ammonia ligase (ADP-forming), EC 6.3.1.2
   ATP + NH3 + L-Glutamate → ADP + Phosphate + L-Glutamine + H+  (cytosol)
   Genes: WP_005775778.1 or WP_122143192.1 or WP_122142199.1

8. L-aspartate:L-glutamine amido-ligase (AMP-forming), EC 6.3.5.4
   L-Glutamine + H2O + ATP + L-Aspartate → L-Asparagine + PPi + AMP + L-Glutamate + 2 H+  (cytosol)
   Genes: WP_122143174.1

9. L-glutamate 1-carboxy-lyase (4-aminobutanoate-forming), EC 4.1.1.15
   L-Glutamate + H+ → CO2 + GABA  (cytosol)
   Genes: WP_005779031.1

10. L-Glutamate:NADP+ oxidoreductase (transaminating), EC 1.4.1.13
   NADP + 2 L-Glutamate ⇌ NADPH + 2-Oxoglutarate + L-Glutamine + H+  (cytosol)
   Genes: WP_122143173.1 and (WP_122143158.1 or WP_044299813.1 or WP_122142924.1 or WP_122143172.1 or WP_122141715.1 or WP_122142635.1 or WP_005783042.1)

11. L-Glutamine amidohydrolase, EC 3.5.1.2, 3.5.1.38, 6.3.5.4
   H2O + L-Glutamine → NH3 + L-Glutamate  (cytosol)
   Genes: WP_005780316.1 or WP_005811878.1 or WP_005811211.1 or WP_122143171.1 or WP_032538057.1

12. (S)-1-pyrroline-5-carboxylate:NADP+ oxidoreductase, EC 1.5.1.12
   2 H2O + NADP + 1-Pyrroline-5-carboxylate ⇌ NADPH + L-Glutamate + H+  (cytosol)
   Genes: WP_181996404.1

13. L-glutamine:D-fructose-6-phosphate isomerase (deaminating), EC 2.6.1.16
   L-Glutamine + 6-O-phosphonato-beta-D-fructofuranose → L-Glutamate + D-Glucosamine phosphate  (cytosol)

14. L-Asparagine amidohydrolase, EC 3.5.1.1, 3.5.1.38
   H2O + L-Asparagine → NH3 + L-Aspartate  (cytosol)
   Genes: WP_005782137.1 or WP_005778344.1

15. L-Aspartic acid:oxygen oxidoreductase (deaminating), EC 1.4.3.16, 1.4.3.2
   O2 + H2O + L-Aspartate → NH3 + H2O2 + Oxaloacetate  (cytosol)
   Genes: WP_005782820.1

16. L-Aspartate:ammonia ligase (AMP-forming), EC 6.3.1.1, 6.3.5.4
   ATP + NH3 + L-Aspartate → PPi + AMP + 2 H+ + L-Asparagine  (cytosol)
   Genes: WP_005781403.1

17. L-Citrulline:L-aspartate ligase (AMP-forming), EC 6.3.4.5
   Citrulline + ATP + L-Aspartate → PPi + AMP + 2 H+ + L-Argininosuccinate  (cytosol)
   Genes: WP_005778881.1

18. 2-(Nomega-L-arginino)succinate arginine-lyase (fumarate-forming), EC 4.3.2.1
   L-Argininosuccinate ⇌ L-Arginine + Fumarate  (cytosol)
   Genes: WP_005810765.1

19. L-Aspartate ammonia-lyase, EC 3.5.1.38, 4.3.1.1
   L-Aspartate ⇌ NH3 + Fumarate  (cytosol)
   Genes: WP_005782141.1